One subsystem of L_lactis_3A (DriesClose/Validation-PaRMMoSaHN), a genome-scale metabolic model of an organism or community that the file does not name: 4 reactions and 5 genes.

- 2-Oxoglutarate + L-Tryptophan ⇌ L-Glutamate + Indolepyruvate in the cytosol. L-Tryptophan:2-oxoglutarate aminotransferase (EC 2.6.1.1, 2.6.1.57, 2.6.1.27), encoded by EABAIN_00200 or EABAIN_00975 or EABAIN_10010. KEGG R00684; MetaNetX MNXR104947.
- 2-Oxoglutarate + 5-Hydroxy-L-tryptophan ⇌ L-Glutamate + 5-Hydroxyindolepyruvate in the cytosol. 5-Hydroxy-L-tryptophan:2-oxoglutarate aminotransferase (EC 2.6.1.1, 2.6.1.57, 2.6.1.27), encoded by EABAIN_00200 or EABAIN_00975 or EABAIN_10010. MetaNetX MNXR107675.
- Chorismate → Prephenate in the cytosol. Chorismate pyruvatemutase (EC 5.4.99.5), encoded by EABAIN_09510. KEGG R01715; MetaNetX MNXR96708.
- NAD + Prephenate → CO2 + NADH + p-hydroxyphenylpyruvate in the cytosol. Prephenate:NAD+ oxidoreductase(decarboxylating) (EC 1.3.1.12), encoded by EABAIN_09525. KEGG R01728; MetaNetX MNXR103121.

Genes: EABAIN_00200, EABAIN_00975, EABAIN_10010, EABAIN_09510, EABAIN_09525

Subsystem: L-tyrosine biosynthesis I